BPE_RA2 (Devlin-Moyer/macaw): Citrate cycle (TCA cycle)
Organism: an organism or community that the file does not name
14 reactions and 18 genes.

1. (S)-malate:NAD+ oxidoreductase, EC 1.1.1.37, 1.1.1.299
   NAD+ + (S)-Malate <=> NADH + Oxaloacetate + H+  (system)
   Genes: BP2365

2. Pyruvate:carbon-dioxide ligase (ADP-forming), EC 6.4.1.1
   ATP + Pyruvate + HCO3- <=> ADP + Orthophosphate + Oxaloacetate  (system)
   Genes: BP0889 or BP2996

3. acetyl-CoA:oxaloacetate C-acetyltransferase (thioester-hydrolysing), EC 2.3.3.1, 2.3.3.3, 2.3.3.16
   CoA + Citrate <=> H2O + Acetyl-CoA + Oxaloacetate  (system)
   Genes: BP2358

4. succinyl-CoA:acetate CoA-transferase, EC 2.8.3.18
   Acetate + Succinyl-CoA <=> Acetyl-CoA + Succinate  (system)
   Genes: BP2031

5. Succinate:CoA ligase (ADP-forming), EC 6.2.1.5
   ATP + CoA + Succinate <=> ADP + Orthophosphate + Succinyl-CoA  (system)
   Genes: BP2540 or BP2541

6. succinyl-CoA:enzyme N6-(dihydrolipoyl)lysine S-succinyltransferase, EC 2.3.1.61
   Succinyl-CoA + Enzyme N6-(dihydrolipoyl)lysine <=> CoA + [Dihydrolipoyllysine-residue succinyltransferase] S-succinyldihydrolipoyllysine  (system)
   Genes: BP1125

7. succinate:quinone oxidoreductase, EC 1.3.5.1, 1.3.5.4
   Succinate + Quinone <=> Fumarate + Hydroquinone (C15603)  (system)
   Genes: BP2361 or BP2360 or BP2648 or BP0920

8. (S)-malate hydro-lyase (fumarate-forming), EC 4.2.1.2
   (S)-Malate <=> H2O + Fumarate  (system)
   Genes: BP0248

9. citrate hydro-lyase (cis-aconitate-forming), EC 4.2.1.3
   Citrate <=> H2O + cis-Aconitate  (system)
   Genes: BP2014 or BP2369 or BP2021

10. isocitrate hydro-lyase (cis-aconitate-forming), EC 4.2.1.3
   Isocitrate <=> H2O + cis-Aconitate  (system)
   Genes: BP2014 or BP2369 or BP2021

11. Isocitrate:NADP+ oxidoreductase, EC 1.1.1.42
   NADP+ + Isocitrate <=> NADPH + H+ + Oxalosuccinate  (system)
   Genes: BP2488

12. oxalosuccinate carboxy-lyase (2-oxoglutarate-forming), EC 1.1.1.42
   Oxalosuccinate <=> CO2 + 2-Oxoglutarate  (system)
   Genes: BP2488

13. 2-Oxoglutarate:Thiamin diphosphate 2-oxidoreductase(decarboxylating, EC 1.2.4.2
   2-Oxoglutarate + Thiamin diphosphate => CO2 + 3-Carboxy-1-hydroxypropyl-ThPP  (system)
   Genes: BP1124

14. 3-Carboxy-1-hydroxypropyl-ThPP:lipoamde, EC 1.2.4.2
   3-Carboxy-1-hydroxypropyl-ThPP + Enzyme N6-(lipoyl)lysine => Thiamin diphosphate + [Dihydrolipoyllysine-residue succinyltransferase] S-succinyldihydrolipoyllysine  (system)
   Genes: BP1124